AGORA2 Escherichia coli PA35: Pentose phosphate pathway
Organism: Escherichia coli PA35
25 reactions and 19 genes.

- 5-Dehydro-D-gluconate + H+ + NADPH <=> D-gluconate + NADP+ in the cytosol. 5-dehydro-D-gluconate reductase (EC 1.1.1.69), no gene assigned.
- ATP + D-gluconate => 6-Phospho-D-gluconate + ADP + H+ in the cytosol. gluconokinase (EC 2.7.1.12), encoded by BC24_RS04385.
- 6-Phospho-D-gluconate => 2-Dehydro-3-deoxy-D-gluconate 6-phosphate + H2O in the cytosol. 6-phosphogluconate dehydratase (EC 4.2.1.12), encoded by 1051352.3.2734_2.peg.
- 2-Dehydro-3-deoxy-D-gluconate 6-phosphate => Glyceraldehyde 3-phosphate + Pyruvate in the cytosol. 2-dehydro-3-deoxy-phosphogluconate aldolase (EC 4.1.2.14), no gene assigned.
- 2-deoxy-D-ribose 5-phosphate(2-) <=> Acetaldehyde + Glyceraldehyde 3-phosphate in the cytosol. 2-Deoxy-D-ribose-5-phosphate acetaldehyde-lyase (EC 4.1.2.4), encoded by BC24_RS22645.
- Glyceraldehyde 3-phosphate + Sedoheptulose 7-phosphate <=> D-Erythrose 4-phosphate + D-Fructose 6-phosphate in the cytosol. Transaldolase (EC 2.2.1.2), encoded by 1051352.3.3491_41.peg or 1051352.3.442_41.peg.
- Sedoheptulose 1,7-bisphosphate <=> Dihydroxyacetone phosphate + D-Erythrose 4-phosphate in the cytosol. Sedoheptulose 1,7-bisphosphate D-glyceraldehyde-3-phosphate-lyase (EC 4.1.2.13), encoded by BC24_RS00130 or BC24_RS10935.
- D-Erythrose 4-phosphate + D-xylulose 5-phosphate(2-) <=> D-Fructose 6-phosphate + Glyceraldehyde 3-phosphate in the cytosol. Transketolase (EC 2.2.1.1), encoded by 1051352.3.3492_42.peg or 1051352.3.5359_42.peg.
- alpha-D-Ribose 5-phosphate + D-xylulose 5-phosphate(2-) <=> Glyceraldehyde 3-phosphate + Sedoheptulose 7-phosphate in the cytosol. Transketolase (EC 2.2.1.1), encoded by 1051352.3.3492_42.peg or 1051352.3.5359_42.peg.
- ATP + Sedoheptulose 7-phosphate => ADP + H+ + Sedoheptulose 1,7-bisphosphate in the cytosol. ATPSedoheptulose 7-phosphate 1-phosphotransferase (EC 2.7.1.11), encoded by BC24_RS01715.
- 6-Phospho-D-gluconate + NADP+ => CO2 + NADPH + D-ribulose 5-phosphate(2-) in the cytosol. Phosphogluconate Dehydrogenase (EC 1.1.1.351, 1.1.1.44), encoded by 1051352.3.2940_18.peg.
- D-ribulose 5-phosphate(2-) <=> D-xylulose 5-phosphate(2-) in the cytosol. Ribulose 5-Phosphate 3-Epimerase (EC 5.1.3.1), encoded by BC24_RS04670.
- alpha-D-Ribose 5-phosphate <=> D-ribulose 5-phosphate(2-) in the cytosol. Ribose-5-Phosphate Isomerase (EC 5.3.1.6), no gene assigned.
- ATP + 2-deoxy-D-ribose => 2-deoxy-D-ribose 5-phosphate(2-) + ADP + H+ in the cytosol. Deoxyribokinase (EC 2.7.1.15), encoded by BC24_RS02530.
- 2-Deoxy-D-ribose 1-phosphate <=> 2-deoxy-D-ribose 5-phosphate(2-) in the cytosol. 2-Deoxy-D-Ribose 1-Phosphate 1, 5-Phosphomutase Ec:5.4.2.7, encoded by BC24_RS22635.
- D-Glucose 6-phosphate + NADP+ => 6-phospho-D-glucono-1,5-lactone + H+ + NADPH in the cytosol. glucose 6-phosphate dehydrogenase, encoded by BC24_RS12285.
- 6-phospho-D-glucono-1,5-lactone + H2O => 6-Phospho-D-gluconate + H+ in the cytosol. 6-Phosphogluconolactonase (EC 3.1.1.31), encoded by 1051352.3.1272_32.peg.
- D-glucose [periplasm] + H2O [periplasm] + Ubiquinone-8 [cytosol] => D-gluconate [periplasm] + H+ [periplasm] + Ubiquinol-8 [cytosol]. Glucose dehydrogenase (ubiquinone-8 as acceptor), periplasmatic, no gene assigned.
- 5-Dehydro-D-gluconate + H+ + NADH <=> L-Idonate + NAD+ in the cytosol. L-idonate 5-dehydrogenase (EC 1.1.1.264), no gene assigned.
- alpha-D-Ribose 1-phosphate <=> alpha-D-Ribose 5-phosphate in the cytosol. Phosphopentomutase (EC 5.4.2.-, 5.4.2.2, 5.4.2.7), encoded by BC24_RS22635.
- ATP + alpha-D-Ribose 5-phosphate <=> AMP + H+ + 5-Phospho-alpha-D-ribose 1-diphosphate in the cytosol. Phosphoribosylpyrophosphate Synthetase (EC 2.7.6.1), encoded by BC24_RS15510.
- ATP + D-ribose => ADP + H+ + alpha-D-Ribose 5-phosphate in the cytosol. Ribokinase (EC 2.7.1.15), encoded by BC24_RS02530.
- ATP + D-ribulose => ADP + H+ + D-ribulose 5-phosphate(2-) in the cytosol. D-Ribulokinase (EC 2.7.1.47), encoded by BC24_RS22240.
- ATP + L-Ribulose => ADP + H+ + L-Ribulose 5-phosphate in the cytosol. L-ribulokinase (L-ribulose) (EC 2.7.1.16), encoded by BC24_RS22240.
- ATP + D-xylulose => ADP + H+ + D-xylulose 5-phosphate(2-) in the cytosol. Xylulokinase (EC 2.7.1.17), encoded by BC24_RS03555.